Pathway: Caprolactam degradation - Bradyrhizobium sp. C-145
KEGG pathway braz00930
Organism: Bradyrhizobium sp. C-145 (Prokaryotes > Bacteria > Alphaproteobacteria > Bradyrhizobium)
The steps and any description are KEGG's general ones. This genome's genes are matched to them by orthology.
Class: Metabolism > Xenobiotics biodegradation and metabolism

Reactions:
* epsilon-Caprolactone => 6-Hydroxyhexanoic acid. epsilon-Caprolactone + H2O <=> 6-Hydroxyhexanoic acid (R03751, EC 3.1.1.17, 3.1.1.83). Catalysed by gluconolactonase: LRP30_01290, LRP30_34435, LRP30_35600, LRP30_09195, LRP30_11965, LRP30_12000, LRP30_12645, LRP30_14700; epsilon-lactone hydrolase: LRP30_20790.
* 5-Carboxy-2-pentenoyl-CoA => (3S)-3-Hydroxyadipyl-CoA. 5-Carboxy-2-pentenoyl-CoA + H2O <=> (3S)-3-Hydroxyadipyl-CoA (R06942, EC 4.2.1.17). Catalysed by enoyl-CoA hydratase: LRP30_13000; 3-hydroxyacyl-CoA dehydrogenase / enoyl-CoA hydratase / 3-hydroxybutyryl-CoA epimerase: LRP30_40250, LRP30_09965.
* (3S)-3-Hydroxyadipyl-CoA => 3-Oxoadipyl-CoA. (3S)-3-Hydroxyadipyl-CoA + NAD+ <=> 3-Oxoadipyl-CoA + NADH + H+ (R06941, EC 1.1.1.35). Catalysed by 3-hydroxyacyl-CoA dehydrogenase / enoyl-CoA hydratase / 3-hydroxybutyryl-CoA epimerase: LRP30_40250, LRP30_09965.
* Cyclohexyl isocyanide => N-Cyclohexylformamide. N-Cyclohexylformamide <=> Cyclohexyl isocyanide + H2O (R05771, EC 4.2.1.103). Catalysed by cyclohexyl-isocyanide hydratase: LRP30_41560, LRP30_18855.
